sc_annotated_hierarchical (weilandtd/flux-transfomer): genome-scale metabolic model of an organism or community that the file does not name
File sc_annotated_hierarchical.json in the GitHub repository weilandtd/flux-transfomer.

The model has 513 reactions, 398 metabolites and 0 genes. Metabolites by compartment: cytosol 273, mitochondrion 69, unstated 38, extracellular space 18.
The model file names no subsystems; reactions are grouped by the subsystem or pathway that their identifiers have in BiGG, VMH, KEGG or MetaCyc, so a group may be only a fragment of its pathway.

Subsystems (reactions, genes):
- Exchange and demand reactions: 132, 0
- Reactions with no subsystem: 65, 0
- Transport: 37, 0
- Transport, extracellular: 24, 0
- Nucleotide Salvage Pathway: 21, 0
- Purine and Pyrimidine Biosynthesis: 18, 0
- Tyrosine, Tryptophan, and Phenylalanine Metabolism: 15, 0
- Alternate Carbon Metabolism: 14, 0
- Valine, leucine, and isoleucine metabolism: 14, 0
- Arginine and proline metabolism: 12, 0
- Sterol Metabolism: 12, 0
- Glycolysis / Gluconeogenesis: 12, 0
- Citric Acid Cycle: 11, 0
- Methionine Metabolism: 10, 0
- Histidine metabolism: 10, 0
- Folate Metabolism: 9, 0
- Threonine and Lysine Metabolism: 8, 0
- Pentose phosphate pathway: 8, 0
- Glycine and Serine Metabolism: 7, 0
- Cysteine Metabolism: 6, 0
- Glutamate metabolism: 6, 0
- Anaplerotic Reactions: 6, 0
- Alanine and Aspartate Metabolism: 4, 0
- Sterol Biosynthesis: 4, 0
- Methylglyoxal Metabolism: 4, 0
- Pyruvate metabolism: 3, 0
- Cofactor and Prosthetic Group Biosynthesis: 3, 0
- Tryptophan metabolism: 3, 0
- Cell Envelope Biosynthesis: 3, 0
- Lysine metabolism: 2, 0
- Aminosugars metabolism: 2, 0
- Cell Wall/Membrane/Envelope Metabolism: 2, 0
- Nitrogen metabolism: 2, 0
- Pentose phosphate pathway;Carbon fixation: 2, 0
- Purine metabolism (De novo): 1, 0
- Urea cycle/amino group metabolism: 1, 0
- Biomass and maintenance functions: 1, 0
- N-Glycan biosynthesis: 1, 0
- Amino Acid Metabolism: 1, 0
- Butanoate metabolism: 1, 0
- Lysine biosynthesis: 1, 0
- Cholesterol metabolism: 1, 0
- Glycine, serine, alanine, and threonine metabolism: 1, 0
- Citrate cycle (TCA cycle): 1, 0
- Glyoxylate Metabolism: 1, 0
- Fructose and mannose metabolism: 1, 0
- TCA cycle: 1, 0
- Phenylalanine, tyrosine and tryptophan biosynthesis: 1, 0
- Nucleotides: 1, 0
- Glycerophospholipid metabolism: 1, 0
- FUM transport: 1, 0
- Oxidative Phosphorylation: 1, 0
- Amino sugar metabolism: 1, 0
- Methane metabolism: 1, 0
- Transport, Inner Membrane: 1, 0
- Biomass Equation: 1, 0